One subsystem of TRUNC_070 (petemeng/metagenomics-best-practices), a genome-scale metabolic model of an organism or community that the file does not name: 7 reactions.

- PRPP + Adenine -> H+ + AMP + PPi in the cytosol. AMP:diphosphate phospho-D-ribosyltransferase (EC 2.4.2.8), no gene assigned.
- PRPP + HYXN -> H+ + PPi + IMP in the cytosol. IMP:diphosphate phospho-D-ribosyltransferase (EC 2.4.2.8), no gene assigned.
- PRPP + Guanine -> H+ + PPi + GMP in the cytosol. GMP:diphosphate 5-phospho-alpha-D-ribosyltransferase (EC 2.4.2.8), no gene assigned.
- PRPP + XAN -> H+ + PPi + XMP in the cytosol. XMP:pyrophosphate phosphoribosyltransferase (EC 2.4.2.8), no gene assigned.
- PRPP + Mercaptopurine <-> PPi + 6-Thioinosine 5'-monophosphate in the cytosol. 6-thioinosine 5'-monophosphate:diphosphate phospho-D-ribosyltransferase (EC 2.4.2.8), no gene assigned.
- PRPP + 6-Methylmercaptopurine -> PPi + 6-Methylthioinosine-5'-monophosphate in the cytosol. 6-methylthiopurine 5'-monophosphate ribonucleotide:diphosphate phospho-D-ribosyltransferase (EC 2.4.2.8), no gene assigned.
- PRPP + Thioguanine <-> PPi + 6-Thioguanosine monophosphate in the cytosol. 6-thioguanosine monophosphate:diphosphate phospho-D-ribosyltransferase (EC 2.4.2.8), no gene assigned.

Subsystem: guanine and guanosine salvage II